Nicotinate and nicotinamide metabolism in Lacticaseibacillus saniviri JCM 17471 = DSM 24301
Subsystem of Lactobacillus saniviri JCM 17471 = DSM 24301 (Tjmoutinho/Lactobacillus), a genome-scale metabolic model of Lacticaseibacillus saniviri JCM 17471 = DSM 24301. It holds 10 reactions and 10 genes.
The model file names no subsystems; reactions are grouped by the subsystem or pathway that their identifiers have in BiGG, VMH, KEGG or MetaCyc, so a group may be only a fragment of its pathway.

- Phosphate + N-Ribosylnicotinamide <=> H+ + Nicotinamide + Ribose 1-phosphate in the cytosol. N-Ribosylnicotinamide:orthophosphate ribosyltransferase (EC 2.4.2.1), encoded by 1293598_._3_._peg_._1445.
- H2O + Nicotinamide => NH3 + Niacin in the cytosol. Nicotinamide amidohydrolase (EC 3.5.1.19, 3.5.1.4), encoded by 1293598_._3_._peg_._2384.
- Phosphate + Nicotinate D-ribonucleoside <=> H+ + Niacin + Ribose 1-phosphate in the cytosol. Nicotinate D-ribonucleoside:orthophosphate ribosyltransferase (EC 2.4.2.1), encoded by 1293598_._3_._peg_._1445.
- PPi + Nicotinate ribonucleotide <=> PRPP + Niacin in the cytosol. Nicotinate D-ribonucleotide:diphosphate phosphoribosyltransferase (EC 2.4.2.11), encoded by 1293598_._3_._peg_._3162.
- H+ + PRPP + Quinolinate => CO2 + PPi + Nicotinate ribonucleotide in the cytosol. Nicotinate-nucleotide:pyrophosphate phosphoribosyltransferase (carboxylating) (EC 2.4.2.19), encoded by 1293598_._3_._peg_._1912.
- ATP + Nicotinate ribonucleotide <=> PPi + Deamido-NAD in the cytosol. ATP:nicotinamide-nucleotide adenylyltransferase (EC 2.7.7.1, 2.7.7.18), encoded by (1293598_._3_._peg_._2957 or 1293598_._3_._peg_._2958) or (1293598_._3_._peg_._2957 or 1293598_._3_._peg_._2958).
- ATP + NH3 + Deamido-NAD => NAD + PPi + AMP + 2 H+ in the cytosol. deamido-NAD+:ammonia ligase (AMP-forming) (EC 6.3.1.5, 6.3.5.1), encoded by 1293598_._3_._peg_._3158 or 1293598_._3_._peg_._3159.
- ATP + N-Ribosylnicotinamide <=> ADP + H+ + Nicotinamide ribonucleotide in the cytosol. ATP:N-ribosylnicotinamide 5'-phosphotransferase (EC 2.7.1.22), encoded by 1293598_._3_._peg_._3122.
- ATP + Nicotinamide ribonucleotide <=> NAD + PPi in the cytosol. ATP:nicotinamide-nucleotide adenylyltransferase (EC 2.7.7.1, 2.7.7.18), encoded by 1293598_._3_._peg_._2957 or 1293598_._3_._peg_._2958.
- ATP + NAD <=> NADP + ADP + H+ in the cytosol. ATP:NAD+ 2'-phosphotransferase (EC 2.7.1.23), encoded by 1293598_._3_._peg_._2065.

Genes: 1293598_._3_._peg_._1912, 1293598_._3_._peg_._2384, 1293598_._3_._peg_._2957, 1293598_._3_._peg_._2958, 1293598_._3_._peg_._1445, 1293598_._3_._peg_._3162, 1293598_._3_._peg_._3122, 1293598_._3_._peg_._2065, 1293598_._3_._peg_._3158, 1293598_._3_._peg_._3159